Biosynthesis of unsaturated fatty acids in Rhodopseudomonas palustris (strain BisB5)
Subsystem of Path2Models BMID000000140332, a genome-scale metabolic model of Rhodopseudomonas palustris (strain BisB5). It holds 15 reactions and 26 genes.
The model assigns no subsystems; reactions are grouped by the KEGG pathway of their KEGG reaction, so a group may be only a fragment of its pathway. Arrows are two-way because the pipeline did not curate directions.

1. R07765, EC 1.3.1.93
   H(+) + NADH(2-) + (2E)-Octadecenoyl-[acp] ⇌ Octadecanoyl-[acyl-carrier protein] + NAD(+)  (intracellular)
   Genes: RPD_0222 or RPD_1126 or RPD_1312

2. R07764, EC 4.2.1.134
   H2O + (2E)-Octadecenoyl-[acp] ⇌ 3-Hydroxyoctadecanoyl-[acp]  (intracellular)
   Genes: RPD_2089 or RPD_2847

3. R07763, EC 1.1.1.100
   H(+) + 3-Oxostearoyl-[acp] + NADPH ⇌ 3-Hydroxyoctadecanoyl-[acp] + NADP(+)  (intracellular)
   Genes: RPD_1097 or RPD_1500 or RPD_2979 or RPD_3326 or RPD_3811 or RPD_4287 or RPD_4365

4. R07759, EC 1.1.1.-, 1.1.1.211, 1.1.1.330
   H(+) + 3-oxooctadecanoyl-CoA(4-) + NADPH ⇌ 3-hydroxyoctadecanoyl-CoA(4-) + NADP(+)  (intracellular)
   Genes: RPD_1097 or RPD_1500 or RPD_2979 or RPD_3326 or RPD_3811 or RPD_4287 or RPD_4365

5. R07760, EC 4.2.1.-, 4.2.1.134, 4.2.1.17, 4.2.1.74
   H2O + trans-2-octadecenoyl-CoA(4-) ⇌ 3-hydroxyoctadecanoyl-CoA(4-)  (intracellular)

6. R07762, EC 2.3.1.179, 2.3.1.199, 2.3.1.41
   CO(2) + 3-Oxostearoyl-[acp] + holo-[acyl-carrier protein] ⇌ carboxyacetyl-[acyl-carrier protein] + palmitoyl-[acyl-carrier protein]  (intracellular)
   Genes: RPD_2087 or RPD_2088 or RPD_2977 or RPD_0221

7. R07951, EC 4.2.1.-
   H2O + (2E,6Z,9Z,12Z,15Z,18Z)-Tetracosahexa-2,6,9,12,15,18-enoyl-CoA ⇌ (6Z,9Z,12Z,15Z,18Z)-3-Hydroxytetracosapenta-6,9,12,15,18-enoyl-CoA  (intracellular)
   Genes: RPD_0807

8. Stearoyl-CoA hydrolase, EC 3.1.2.2, 3.1.2.20
   H2O + stearoyl-CoA(4-) ⇌ H(+) + CoA + stearate  (intracellular)
   Genes: RPD_0452 or RPD_0532

9. Palmitoyl-CoA hydrolase, EC 3.1.2.2, 3.1.2.22
   H2O + palmitoyl-CoA ⇌ H(+) + palmitate + CoA  (intracellular)
   Genes: RPD_0452 or RPD_0532 or RPD_1323 or RPD_1569 or RPD_1871 or RPD_3552 or RPD_4410

10. R07935, EC 4.2.1.-, 4.2.1.74
   H2O + (2E,6Z,9Z,12Z,15Z,18Z,21Z)-Tetracosahepta-2,6,9,12,15,18,21-enoyl- CoA ⇌ (6Z,9Z,12Z,15Z,18Z,21Z)-3-Hydroxytetracosahexa-6,9,12,15,18,21- enoyl-CoA  (intracellular)
   Genes: RPD_0807

11. R08182, EC 3.1.2.2
   H(+) + CoA + all-cis-icosa-8,11,14-trienoate ⇌ dihomo γ-linolenoyl-CoA + H2O  (intracellular)
   Genes: MetaCyc_GHDC_464_MONOMER

12. Icosanoyl-CoA hydrolase, EC 3.1.2.2
   H(+) + CoA + arachidate ⇌ icosanoyl-CoA(4-) + H2O  (intracellular)
   Genes: MetaCyc_GHDC_464_MONOMER

13. R08179, EC 3.1.2.2
   H(+) + CoA + all-cis-5,8,11,14,17-icosapentaenoate ⇌ eicosapentaenoyl-CoA + H2O  (intracellular)
   Genes: MetaCyc_GHDC_464_MONOMER

14. steroyl-CoA,hydrogen-donor:oxygen oxidoreductase, EC 1.14.19.1
   2 H(+) + 2 ferrocytochrome b5 + stearoyl-CoA(4-) + dioxygen ⇌ 2 ferricytochrome b5 + 2 H2O + oleoyl-CoA(4-)  (intracellular)
   Genes: MetaCyc_GHDC_1862_MONOMER

15. Oleoyl-CoA hydrolase, EC 3.1.2.-, 3.1.2.2, 3.1.2.20
   H2O + oleoyl-CoA(4-) ⇌ H(+) + CoA + oleate  (intracellular)
   Genes: RPD_0452 or RPD_0532